Inorganic Ion Transport and Metabolism in an organism or community that the file does not name
Subsystem of SRR9222296.asm1 (Gibbons-Lab/2021_microbiome_course_data), a genome-scale metabolic model of an organism or community that the file does not name. It holds 49 reactions and 61 genes.
The model file names no subsystems; reactions are grouped by the subsystem or pathway that their identifiers have in BiGG, VMH, KEGG or MetaCyc, so a group may be only a fragment of its pathway.

1. Calcium (Ca+2) transport out via proton antiport (periplasm) (CA2t3pp)
   Calcium [cytosol] + H+ [periplasm] => Calcium [periplasm] + H+ [cytosol]
   Genes: k79_98_9

2. Calcium / sodium antiporter (1:1) (CAt6pp)
   Calcium [cytosol] + Sodium [periplasm] <=> Calcium [periplasm] + Sodium [cytosol]
   Genes: k79_37_3

3. Copper (Cu+2) ABC transporter (periplasm) (CU2abcpp), EC 3.6.3.4
   ATP [cytosol] + Copper [cytosol] + H2O [cytosol] => ADP [cytosol] + Copper [periplasm] + H+ [cytosol] + Phosphate [cytosol]
   Genes: k79_104_19 or k79_104_3

4. Iron (II) transport via ABC system (periplasm) (FE2abcpp)
   ATP [cytosol] + Fe2+ [periplasm] + H2O [cytosol] => ADP [cytosol] + Fe2+ [cytosol] + H+ [cytosol] + Phosphate [cytosol]
   Genes: k79_101_81 or k79_28_1 or k79_73_157

5. Iron transport from ferric-dicitrate via ABC system (periplasm) (FE3DCITabcpp)
   ATP [cytosol] + Fe(III)dicitrate [periplasm] + H2O [cytosol] => ADP [cytosol] + 2 Citrate [cytosol] + Iron (Fe3+) [cytosol] + H+ [cytosol] + Phosphate [cytosol]
   Genes: k79_52_91 or (k79_48_10 and k79_48_11) or (k79_48_11 and k79_48_9) or (k79_52_64 and k79_52_65) or (k79_52_26 and k79_52_27 and k79_52_89)

6. Fe-enterobactin transport via ABC system (periplasm) (FEENTERabcpp), EC 3.6.3.34
   ATP [cytosol] + Fe-enterobactin [periplasm] + H2O [cytosol] => ADP [cytosol] + Fe-enterobactin [cytosol] + H+ [cytosol] + Phosphate [cytosol]
   Genes: (k79_52_89 and k79_52_90 and k79_52_91) or (k79_52_26 and k79_52_88 and k79_52_89 and k79_52_91) or (k79_52_88 and k79_52_89 and k79_52_90 and k79_52_91)

7. Fe-enterobactin reduction (Fe(III)-unloading) (FEENTERR3)
   2 Fe-enterobactin + Reduced riboflavin => 2 Enterochelin + 2 Fe2+ + 2 H+ + Riboflavin C17H20N4O6  (cytosol)

8. Enterochelin transport (secretion periplasm) (FEENTERtex)
   Enterochelin [periplasm] + H+ [periplasm] => Enterochelin [extracellular space] + H+ [cytosol]

9. Ferroxidase (FEROpp), EC 1.16.3.1
   4 Fe2+ + 4 H+ + O2 => 4 Iron (Fe3+) + 2 H2O  (periplasm)

10. Iron (III) transport via ABC system (periplasm to cytoplasm) (FE3abcpp), EC 3.6.3.30
   ATP [cytosol] + Iron (Fe3+) [periplasm] + H2O [cytosol] => ADP [cytosol] + Iron (Fe3+) [cytosol] + H+ [cytosol] + Phosphate [cytosol]
   Genes: k79_105_24 or k79_73_157 or (k79_109_73 and k79_73_157)

11. Hydrogen sulfide oxidation (H2SO)
   Hydrogen sulfide + 2 O2 => 2 H+ + Sulfate  (cytosol)
   Genes: none (spontaneous)

12. Mercury (Hg+2) ABC transporter (periplasm) (HG2abcpp)
   ATP [cytosol] + H2O [cytosol] + Mercury charged 2 [cytosol] => ADP [cytosol] + H+ [cytosol] + Mercury charged 2 [periplasm] + Phosphate [cytosol]
   Genes: k79_104_19

13. Magnesium (+2) transport in via diffusion (MG2tpp)
   Magnesium [periplasm] => Magnesium [cytosol]
   Genes: k79_73_112

14. Magnesium (Mg+2) ABC transporter (ubtake, periplasm) (MG2uabcpp), EC 3.6.3.2
   ATP [cytosol] + H2O [cytosol] + Magnesium [periplasm] => ADP [cytosol] + H+ [cytosol] + Magnesium [cytosol] + Phosphate [cytosol]
   Genes: k79_123_9 or (k79_52_70 and k79_73_112)

15. Sodium transport out via proton antiport (cytoplasm to periplasm) (NAt3pp)
   H+ [periplasm] + Sodium [cytosol] => H+ [cytosol] + Sodium [periplasm]
   Genes: k79_109_84 or k79_32_39 or k79_69_2

16. Ammonia reversible transport (periplasm) (NH4tpp)
   Ammonium [periplasm] <=> Ammonium [cytosol]
   Genes: k79_83_24 (can also be spontaneous)

17. O2 transport via diffusion (periplasm) (O2tpp)
   O2 [periplasm] <=> O2 [cytosol]
   Genes: none (spontaneous)

18. Phosphate export via facillated diffusion (periplasm) (PItpp)
   Phosphate [cytosol] => Phosphate [periplasm]
   Genes: k79_56_33

19. Phosphate transport via ABC system (uptake, periplasm) (PIuabcpp), EC 3.6.3.27
   ATP [cytosol] + H2O [cytosol] + Phosphate [periplasm] => ADP [cytosol] + H+ [cytosol] + 2 Phosphate [cytosol]
   Genes: (k79_42_10 and k79_42_11) or (k79_42_10 and k79_42_11 and k79_42_12) or (k79_42_10 and k79_42_11 and k79_42_12 and k79_42_13)

20. Salmochelin S4 Fe III transport via ABC system periplasm (SALCHS4FEabcpp)
   ATP [cytosol] + H2O [cytosol] + Salmochelin-S4-Fe-III [periplasm] => ADP [cytosol] + H+ [cytosol] + Phosphate [cytosol] + Salmochelin-S4-Fe-III [cytosol]
   Genes: (k79_52_26 and k79_52_88 and k79_52_89 and k79_52_91) or (k79_52_88 and k79_52_89 and k79_52_90 and k79_52_91)

21. Salmochelin S4 Fe III reduction Fe III unloading (SALCHS4FER3)
   Reduced riboflavin + 2 Salmochelin-S4-Fe-III => 2 Fe2+ + 4 H+ + Riboflavin C17H20N4O6 + 2 Salmochelin-S4  (cytosol)

22. Salmochelin S4 transport secretion periplasm (SALCHS4tex)
   H+ [periplasm] + Salmochelin-S4 [periplasm] => H+ [cytosol] + Salmochelin-S4 [extracellular space]

23. Selenite transport via diffusion, cytosol (SELTt)
   Selenite [extracellular space] <=> Selenite [cytosol]

24. Selenatenate transport via ABC system (periplasm) (SELabcpp)
   ATP [cytosol] + H2O [cytosol] + Selenate [periplasm] => ADP [cytosol] + H+ [cytosol] + Phosphate [cytosol] + Selenate [cytosol]
   Genes: k79_37_58 or (k79_14_48 and k79_46_20) or (k79_37_58 and k79_93_45) or (k79_56_32 and k79_93_45)

25. SELt
   Selenate [extracellular space] <=> Selenate [cytosol]

26. Selenate transport via proton symport (periplasm) (SELtpp)
   2 H+ [periplasm] + Selenate [periplasm] => 2 H+ [cytosol] + Selenate [cytosol]
   Genes: k79_56_32 and k79_93_45

27. Selenite ABC transporter (periplasm) (SLNTabcpp)
   ATP [cytosol] + H2O [cytosol] + Selenite [periplasm] => ADP [cytosol] + H+ [cytosol] + Phosphate [cytosol] + Selenite [cytosol]
   Genes: k79_56_32 and k79_93_45

28. Selenite transport via proton symport (periplasm) (SLNTtpp)
   H+ [periplasm] + Selenite [periplasm] => H+ [cytosol] + Selenite [cytosol]
   Genes: k79_56_32 and k79_93_45

29. Sulfate transport in via proton symport (periplasm to cytoplasm) (SO4t2pp)
   H+ [periplasm] + Sulfate [periplasm] => H+ [cytosol] + Sulfate [cytosol]
   Genes: k79_79_54

30. Sulfate transport via ABC system (periplasm) (SULabcpp), EC 3.6.3.25
   ATP [cytosol] + H2O [cytosol] + Sulfate [periplasm] => ADP [cytosol] + H+ [cytosol] + Phosphate [cytosol] + Sulfate [cytosol]
   Genes: k79_93_45 or k79_96_65 or (k79_105_23 and k79_93_45) or (k79_117_43 and k79_93_45) or (k79_37_58 and k79_93_45) or (k79_56_32 and k79_93_45)

31. Thiosulfate transport via ABC system (periplasm) (TSULabcpp), EC 3.6.3.25
   ATP [cytosol] + H2O [cytosol] + Thiosulfate [periplasm] => ADP [cytosol] + H+ [cytosol] + Phosphate [cytosol] + Thiosulfate [cytosol]
   Genes: k79_96_65 or (k79_105_23 and k79_93_45) or (k79_37_58 and k79_93_45) or (k79_56_32 and k79_93_45)

32. Cadmium (Cd+2) ABC transporter (periplasm) (CD2abcpp), EC 3.6.3.3, 3.6.3.46
   ATP [cytosol] + Cadmium [cytosol] + H2O [cytosol] => ADP [cytosol] + Cadmium [periplasm] + H+ [cytosol] + Phosphate [cytosol]
   Genes: k79_104_19

33. Cadmium (+2) transport in via permease (no H+) (CD2tpp)
   Cadmium [periplasm] => Cadmium [cytosol]

34. Cadmium (Cd+2) transport out via proton antiport (periplasm) (CD2t3pp)
   Cadmium [cytosol] + H+ [periplasm] => Cadmium [periplasm] + H+ [cytosol]
   Genes: k79_93_79

35. Chloride transport out via proton antiport (2:1) (periplasm) (CLt3_2pp)
   2 Chloride [cytosol] + H+ [periplasm] => 2 Chloride [periplasm] + H+ [cytosol]
   Genes: k79_118_14

36. Chloride ion transport in via diffusion (periplasm) (CLtipp)
   Chloride [periplasm] => Chloride [cytosol]

37. Cobalt (Co+2) ABC transporter (periplasm) (COBALT2abcpp)
   ATP [cytosol] + Co2+ [cytosol] + H2O [cytosol] => ADP [cytosol] + Co2+ [periplasm] + H+ [cytosol] + Phosphate [cytosol]
   Genes: k79_104_19 or (k79_60_4 and k79_60_6)

38. Cobalt II transport via ABC system periplasm I (Cobalt2abcppI)
   ATP [cytosol] + Co2+ [periplasm] + H2O [cytosol] => ADP [cytosol] + Co2+ [cytosol] + H+ [cytosol] + Phosphate [cytosol]
   Genes: k79_60_4 or k79_60_5 or (k79_60_4 and k79_60_6)

39. Cobalt (Co+2) transport out via proton antiport (periplasm) (COBALT2t3pp)
   Co2+ [cytosol] + H+ [periplasm] => Co2+ [periplasm] + H+ [cytosol]
   Genes: k79_93_79

40. Potassium transport in via proton symport (periplasm) (Kt2pp)
   H+ [periplasm] + Potassium [periplasm] => H+ [cytosol] + Potassium [cytosol]
   Genes: k79_123_56 or k79_65_3

41. Potassium transport out via proton antiport (periplasm) (Kt3pp)
   H+ [periplasm] + Potassium [cytosol] => H+ [cytosol] + Potassium [periplasm]
   Genes: k79_69_2 or k79_98_32

42. Manganese (Mn+2) transport out via proton antiport (periplasm) (MN2t3pp)
   H+ [periplasm] + Manganese [cytosol] => H+ [cytosol] + Manganese [periplasm]
   Genes: k79_93_79

43. Manganese Mn2 transport via ABC system periplasm (MNabc_1), EC 3.6.3.35
   ATP [cytosol] + H2O [cytosol] + Manganese [periplasm] => ADP [cytosol] + H+ [cytosol] + Manganese [cytosol] + Phosphate [cytosol]
   Genes: k79_123_47 or k79_73_157 or k79_93_61 or (k79_123_43 and k79_73_157) or (k79_123_43 and k79_98_51) or (k79_123_46 and k79_123_47 and k79_123_48)

44. Nickle (Ni+2) ABC transporter (periplasm) (NI2abcpp), EC 3.6.3.24
   ATP [cytosol] + H2O [cytosol] + Nickel [cytosol] => ADP [cytosol] + H+ [cytosol] + Nickel [periplasm] + Phosphate [cytosol]
   Genes: k79_104_19

45. Nickel transport via ABC system (uptake, periplasm) (NI2uabcpp), EC 3.6.3.24
   ATP [cytosol] + H2O [cytosol] + Nickel [periplasm] => ADP [cytosol] + H+ [cytosol] + Nickel [cytosol] + Phosphate [cytosol]
   Genes: k79_118_61 or k79_60_5 or (k79_118_59 and k79_96_20) or (k79_60_4 and k79_60_6) or (k79_96_20 and k79_96_21) or (k79_96_21 and k79_96_22) or (k79_96_21 and k79_96_22 and k79_96_93)

46. Nickle (Ni+2) transport out via proton antiport (periplasm) (NI2t3pp)
   H+ [periplasm] + Nickel [cytosol] => H+ [cytosol] + Nickel [periplasm]
   Genes: k79_93_79

47. Zinc (Zn+2) ABC transporter, efflux (periplasm) (ZN2abcpp), EC 3.6.3.5
   ATP [cytosol] + H2O [cytosol] + Zinc [cytosol] => ADP [cytosol] + H+ [cytosol] + Phosphate [cytosol] + Zinc [periplasm]
   Genes: k79_104_19

48. Zinc (Zn+2) transport via ABC system (periplasm) (ZNabcpp), EC 3.6.3.5
   ATP [cytosol] + H2O [cytosol] + Zinc [periplasm] => ADP [cytosol] + H+ [cytosol] + Phosphate [cytosol] + Zinc [cytosol]
   Genes: k79_123_46 or k79_93_61 or (k79_123_46 and k79_123_47) or (k79_123_46 and k79_93_61) or (k79_123_48 and k79_96_93) or (k79_123_46 and k79_123_47 and k79_123_48)

49. Zinc (Zn+2) transport out via proton antiport (periplasm) (ZN2t3pp)
   H+ [periplasm] + Zinc [cytosol] => H+ [cytosol] + Zinc [periplasm]
   Genes: k79_93_79

Genes: k79_98_9, k79_37_3, k79_104_19, k79_93_79, k79_118_14, k79_60_4, k79_60_6, k79_104_3, k79_60_5, k79_101_81, k79_28_1, k79_73_157, k79_52_91, k79_48_10, k79_48_11, k79_48_9, k79_52_64, k79_52_65, k79_52_26, k79_52_27, k79_52_89, k79_105_24, k79_109_73, k79_52_90, k79_52_88, k79_123_56, k79_65_3, k79_69_2, k79_98_32, k79_73_112, k79_123_9, k79_52_70, k79_123_47, k79_93_61, k79_123_43, k79_98_51, k79_123_46, k79_123_48, k79_109_84, k79_32_39, k79_83_24, k79_118_61, k79_118_59, k79_96_20, k79_96_21, k79_96_22, k79_96_93, k79_56_33, k79_42_10, k79_42_11, k79_42_12, k79_42_13, k79_37_58, k79_14_48, k79_46_20, k79_93_45, k79_56_32, k79_79_54, k79_96_65, k79_105_23, k79_117_43